superpathway of pyrimidine deoxyribonucleotides de novo biosynthesis (E. coli) in Pseudomonas putida KT2440
Subsystem of RA10 (SystemsBioinformatics/pub-data), a genome-scale metabolic model of Pseudomonas putida KT2440. It holds 6 reactions and 4 genes.

reaction | equation | compartment | EC | gene rule | PMID
dTDP kinase | ATP + dTDP → ADP + dTTP | system | 2.7.4.6 | PP_0849 | -
dUDP kinase | ATP + dUDP → ADP + dUTP | system | 2.7.4.6 | PP_0849 | -
deoxyuridine 5'-triphosphate nucleotidohydrolase;dUTPase;dUTP pyrophosphohydrolase;deoxyuridine triphosphatase;dUTP diphosphatase | dUTP + H2O → dUMP + diphosphate + H+ | system | 3.6.1.23, 3.6.1.9 | PP_5286 | -
CDP reductase | CDP + Red-Thioredoxin → dCDP + Ox-Thioredoxin + H2O | system | 1.17.4.1 | PP_1179 | -
dCDP kinase | ATP + dCDP → ADP + dCTP | system | 2.7.4.6 | PP_0849 | -
dCTP deaminase | dCTP + H+ + H2O → ammonium + dUTP | system | 3.5.4.13 | PP_1100 | -